Model Exported from COBRA Toolbox (wosnat/Prochlorococcus_Model): genome-scale metabolic model of Prochlorococcus marinus subsp. pastoris str. CCMP1986
File iSO595v7_BiGG.xml in the GitHub repository wosnat/Prochlorococcus_Model.

The model has 994 reactions, 802 metabolites and 592 genes. Metabolites by compartment: cytoplasm 680, extracellular 102, periplasm 7, unknownCompartment5 7, unknownCompartment2 6.

Subsystems (reactions, genes):
- Reactions with no subsystem: 195, 171
- Exchange Reaction: 78, 0
- Transport: 64, 50
- Porphyrin and chlorophyll metabolism: 48, 44
- Pyrimidine metabolism: 47, 28
- Purine metabolism: 40, 28
- Fatty acid biosynthesis: 39, 10
- Exchange and demand reactions: 23, 0
- Glycine, serine and threonine metabolism: 22, 20
- Aminoacyl-tRNA biosynthesis: 21, 23
- Carotenoid biosynthesis: 21, 8
- Fake Transport Reaction: 21, 0
- Cysteine and methionine metabolism: 19, 16
- Folate biosynthesis: 19, 13
- Phenylalanine, tyrosine and tryptophan biosynthesis: 19, 21
- Glycerolipid metabolism: 16, 8
- Valine, leucine and isoleucine biosynthesis: 16, 8
- Arginine and proline metabolism: 15, 12
- Terpenoid backbone biosynthesis: 15, 10
- Biomass Formation: 14, 14
- Biotin metabolism: 14, 9
- Glycolysis / Gluconeogenesis: 13, 17
- Oxidative Phosphorylation: 13, 42
- Pantothenate and CoA biosynthesis: 12, 12
- Selenocompound metabolism: 12, 11
- Thiamine metabolism: 12, 7
- Pentose phosphate pathway: 11, 10
- Riboflavin metabolism: 11, 6
- Carbon fixation in photosynthetic organisms: 10, 14
- Starch and sucrose metabolism: 10, 11
- Amino sugar and nucleotide sugar metabolism: 9, 8
- Citrate cycle (TCA cycle): 9, 10
- Histidine metabolism: 9, 10
- Nicotinate and nicotinamide metabolism: 9, 11
- Ubiquinone and other terpenoid-quinone biosynthesis: 9, 8
- One carbon pool by folate: 8, 4
- Alanine, aspartate and glutamate metabolism: 7, 6
- Pyruvate metabolism: 7, 9
- Glutathione metabolism: 7, 12
- Lysine biosynthesis: 6, 9
- Nitrogen metabolism: 6, 8
- Sulfur metabolism: 6, 9
- Fructose and mannose metabolism: 5, 7
- Lipopolysaccharide biosynthesis: 5, 5
- Peptidoglycan biosynthesis: 5, 6
- D-Glutamine and D-glutamate metabolism: 3, 3
- Glycerophospholipid metabolism: 3, 2
- Valine, leucine and isoleucine degradation: 3, 1
- D-Alanine metabolism: 2, 3
- Butanoate metabolism: 1, 1
- C5-Branched dibasic acid metabolism: 1, 2
- Galactose metabolism: 1, 1
- Lysine degradation: 1, 1
- Maintenance Reaction: 1, 0
- tRNA Formation: 1, 5

Biomass reaction Biomass formation: 0.0234984 Amino Acid Pool biomass precursor + 104 H2O + 104 ATP + 0.0559911 Cell wall Biomass precursor + 0.0131267 DNA biomass precursor + 0.00111921 Free nucleic acids + 0.128431 lipid biomass precursor + 0.0425403 pigments biomass precursor + 0.649245 Protein biomass precursor + 0.0525068 RNA biomass precursor + 0.0324116 BioPool + 0.0268409 Trace metals and minerals => Biomass + 104 ADP + 104 Orthophosphate